290338.8 (emmamglass/ProbioticsAndWomensHealth): Methane metabolism
Organism: Citrobacter koseri ATCC BAA-895
15 reactions and 26 genes.
The model file names no subsystems; reactions are grouped by the subsystem or pathway that their identifiers have in BiGG, VMH, KEGG or MetaCyc, so a group may be only a fragment of its pathway.
Identifiers like aji:C0Z10_10315 are KEGG genes, often of other species, which seem to stand in for this genome's matching genes.

reaction | equation | compartment | EC | gene rule | PMID
5,10-methylenetetrahydromethanopterin:glycine hydroxymethyltransferase | H4MPT + L-Serine <=> 5,10-Methylenetetrahydromethanopterin + H2O + Glycine | cytosol | 2.1.2.-, 2.1.2.1 | aji:C0Z10_10315 or cko:CKO_00237 | -
carbon-monoxide,water:ferredoxin oxidoreductase | CO2 + 3 H+ + Reducedferredoxin <=> H2O + CO + Oxidizedferredoxin | cytosol | 1.2.7.4 | dhy:DESAM_22496 or shal:SHALO_1293 or tfr:BR63_06570 | -
rxn07849 | Formylmethanofuran + H2O <=> Methanofuran + Formate | cytosol | 1.2.99.5 | afu:AF_0433 or mhi:Mhar_1287 | -
Formate dehydrogenase (NADP+) | NADP + Formate => NADPH + CO2 | cytosol | 1.17.1.10, 1.2.1.43 | gem:GM21_0673 or chy:CHY_0733 or dbr:Deba_1743 | -
S-FORMYLGLUTATHIONE-HYDROLASE-RXN | H2O + S-Formylglutathione <=> GSH + Formate + H+ | cytosol | 3.1.2.12 | cko:CKO_00636 | -
Fructose-Bisphosphate Aldolase, Putative | Glycerone-phosphate + Glyceraldehyde3-phosphate <=> D-fructose-1,6-bisphosphate | cytosol | 4.1.2.13 | cko:CKO_03797 or cko:CKO_00687 or cko:CKO_04295 | -
Phosphofructokinase | D-fructose-6-phosphate + ATP <=> D-fructose-1,6-bisphosphate + ADP + H+ | cytosol | 2.7.1.11 | cko:CKO_03085 or cko:CKO_01748 | -
Fructose-1,6-Bisphosphatase, Putative / D-Fructose-1,6-Bisphosphate 1-Phosphohydrolase, Putative / Fbpase, Putative | H2O + D-fructose-1,6-bisphosphate <=> Phosphate + D-fructose-6-phosphate | cytosol | 3.1.3.11 | cko:CKO_03598 or cko:CKO_03075 or cko:CKO_04305 | -
D-Arabino-Hex-3-Ulose-6-Phosphate Isomerase | D-arabino-6-Phospho-hex-3-ulose <=> D-fructose-6-phosphate | cytosol | 5.3.1.27 | ast:Asulf_00974 | -
(2S)-Lactyl-2-Diphospho-5'-Guanosine:7,8-Didemethyl-8-Hydroxy-5-Deazariboflavin Lactylphosphotransferase | 7,8-didemethyl-8-hydroxy-5-deazariboflavin + lactyl-(2)-diphospho-(5')-guanosine => 10-[(2S,3S,4R)-5-{[(1S)-1-carboxylatoethyl phosphonato]oxy}-2,3,4-trihydroxypentyl]-8-hydroxy- 2,4-dioxo-2H,3H,4H,10H-pyrimido[4,5-b]quinolin-3-ide + H+ + GMP | cytosol | 2.7.8.28 | meb:Abm4_1487 | -
L-glutamate:coenzyme F420-0 ligase (GDP-forming) | L-Glutamate + GTP + 10-[(2S,3S,4R)-5-{[(1S)-1-carboxylatoethyl phosphonato]oxy}-2,3,4-trihydroxypentyl]-8-hydroxy- 2,4-dioxo-2H,3H,4H,10H-pyrimido[4,5-b]quinolin-3-ide => Coenzyme F420-1 + Phosphate + GDP + H+ | cytosol | 6.3.2.31 | ttr:Tter_1856 | -
L-glutamate:coenzyme F420-1 ligase (GDP-forming) | Coenzyme F420-1 + L-Glutamate + GTP => Phosphate + GDP + H+ + Coenzyme F420 | cytosol | 6.3.2.34 | ttr:Tter_1856 | -
L-glutamate:coenzyme gamma-F420-2 (ADP-forming) | Coenzyme F420 + ATP + L-Glutamate => 5-O-({[(2S)-1-{[(1S)-1-carboxylato-4-{[(1S)-1-carboxylato-4-{[(1S)-1,3-dicarboxylatopropyl]amino}-4-oxobutyl]amino}-4-oxobutyl]amino}-1-oxopropan-2-yl]oxy}phosphinato)-1-deoxy-1-(8-hydroxy-2,4-dioxo-2H-pyrimido[4,5-b]quinolin-3-id-10(4H)-yl)-D-ribitol + ADP + Phosphate + H+ | cytosol | 6.3.2.32 | cman:A9D14_02485 | -
Hydrogen:Coenzyme F420 Oxidoreductase | H+ + Coenzyme F420 + H2 <=> Reduced coenzyme F420 | cytosol | 1.12.98.1 | dly:Dehly_0725 or dfo:Dform_00936 | -
RXN-2962 | S-(Hydroxymethyl)glutathione + NAD <=> S-Formylglutathione + NADH + H+ | cytosol | 1.-.-.-, 1.1.1.284 | cko:CKO_01455 | -